# Biosynthesis of nucleotide sugars - Alterisphingorhabdus coralli
KEGG pathway acoa01250
Organism: Alterisphingorhabdus coralli (Prokaryotes > Bacteria > Alphaproteobacteria > Alterisphingorhabdus)
Projected from a reference pathway through KEGG orthologs, so not all of it need apply to this organism.
Only part of this genome's gene assignments is listed here.
Class: Pathway map

UDP-MurNAc biosynthesis, Fru-6P => UDP-MurNAc (module M00995, complete in this genome)
Step 1: D-Fructose 6-phosphate => D-Glucosamine 6-phosphate. L-Glutamine + D-Fructose 6-phosphate <=> L-Glutamate + D-Glucosamine 6-phosphate (R00768, EC 2.6.1.16). Catalysed by glutamine---fructose-6-phosphate transaminase (isomerizing): glmS (RB602_10215).
Step 2: D-Glucosamine 6-phosphate => alpha-D-Glucosamine 1-phosphate. alpha-D-Glucosamine 1-phosphate <=> D-Glucosamine 6-phosphate (R02060, EC 5.4.2.10). Catalysed by phosphoglucosamine mutase: glmM (RB602_07370).
Step 3: alpha-D-Glucosamine 1-phosphate => N-Acetyl-alpha-D-glucosamine 1-phosphate. Acetyl-CoA + alpha-D-Glucosamine 1-phosphate <=> CoA + N-Acetyl-alpha-D-glucosamine 1-phosphate (R05332, EC 2.3.1.157). Catalysed by bifunctional UDP-N-acetylglucosamine pyrophosphorylase / glucosamine-1-phosphate N-acetyltransferase: glmU (RB602_10220).
Step 4: N-Acetyl-alpha-D-glucosamine 1-phosphate => UDP-N-acetyl-alpha-D-glucosamine. UTP + N-Acetyl-alpha-D-glucosamine 1-phosphate <=> Diphosphate + UDP-N-acetyl-alpha-D-glucosamine (R00416, EC 2.7.7.23). Catalysed by bifunctional UDP-N-acetylglucosamine pyrophosphorylase / glucosamine-1-phosphate N-acetyltransferase: glmU.
Step 5: UDP-N-acetyl-alpha-D-glucosamine => UDP-N-acetyl-3-(1-carboxyvinyl)-D-glucosamine. Phosphoenolpyruvate + UDP-N-acetyl-alpha-D-glucosamine <=> UDP-N-acetyl-3-(1-carboxyvinyl)-D-glucosamine + Orthophosphate (R00660, EC 2.5.1.7). Catalysed by UDP-N-acetylglucosamine 1-carboxyvinyltransferase: murA (RB602_14785).
Step 6: UDP-N-acetyl-3-(1-carboxyvinyl)-D-glucosamine => UDP-N-acetylmuramate. UDP-N-acetylmuramate + NAD+ <=> UDP-N-acetyl-3-(1-carboxyvinyl)-D-glucosamine + NADH + H+ (R03191, EC 1.3.1.98). Catalysed by UDP-N-acetylmuramate dehydrogenase: murB (RB602_05420). Alternatively: UDP-N-acetylmuramate + NADP+ <=> UDP-N-acetyl-3-(1-carboxyvinyl)-D-glucosamine + NADPH + H+ (R03192, EC 1.3.1.98). Catalysed by UDP-N-acetylmuramate dehydrogenase: murB.

dTDP-L-Rha biosynthesis, Glc-1P => dTDP-L-Rha (module M00793, complete in this genome)
Step 1: D-Glucose 1-phosphate => dTDP-glucose. dTTP + D-Glucose 1-phosphate <=> Diphosphate + dTDP-glucose (R02328, EC 2.7.7.24). Catalysed by glucose-1-phosphate thymidylyltransferase: rfbA (RB602_13255).
Step 2: dTDP-glucose => dTDP-4-oxo-6-deoxy-D-glucose. dTDP-glucose <=> dTDP-4-oxo-6-deoxy-D-glucose + H2O (R06513, EC 4.2.1.46). Catalysed by dTDP-glucose 4,6-dehydratase: rfbB (RB602_13270).
Step 3: dTDP-4-oxo-6-deoxy-D-glucose <=> dTDP-4-dehydro-beta-L-rhamnose (R06514, EC 5.1.3.13). Catalysed by dTDP-4-dehydrorhamnose 3,5-epimerase: rfbC (RB602_13260).
Step 4: dTDP-4-dehydro-beta-L-rhamnose => dTDP-L-rhamnose. dTDP-L-rhamnose + NADP+ <=> dTDP-4-dehydro-beta-L-rhamnose + NADPH + H+ (R02777, EC 1.1.1.133). Catalysed by dTDP-4-dehydrorhamnose reductase: rfbD (RB602_13265).

UDP-Gal biosynthesis, Gal => UDP-Gal (module M00554, complete in this genome)
Step 1: alpha-D-Galactose => alpha-D-Galactose 1-phosphate. ATP + alpha-D-Galactose <=> ADP + alpha-D-Galactose 1-phosphate (R01092, EC 2.7.1.6). Catalysed by galactokinase: galK (RB602_08405).
Step 2: alpha-D-Galactose 1-phosphate => UDP-alpha-D-galactose. UDP-glucose + alpha-D-Galactose 1-phosphate <=> D-Glucose 1-phosphate + UDP-alpha-D-galactose (R00955, EC 2.7.7.12). Catalysed by UDPglucose--hexose-1-phosphate uridylyltransferase: galT (RB602_08410).

Further reactions
* D-Glucose 1-phosphate => UDP-glucose. UTP + D-Glucose 1-phosphate <=> Diphosphate + UDP-glucose (R00289, EC 2.7.7.9). Catalysed by UTP--glucose-1-phosphate uridylyltransferase: galU (RB602_13720).
* UDP-N-acetyl-alpha-D-glucosamine <=> UDP-N-acetyl-D-mannosamine (R00420, EC 5.1.3.14). Catalysed by UDP-N-acetylglucosamine 2-epimerase (non-hydrolysing): wecB (RB602_13345).
* UDP-glucose <=> UDP-alpha-D-galactose (R00291, EC 5.1.3.2). Catalysed by UDP-glucose 4-epimerase: galE (RB602_03390).
* alpha-D-Glucose 6-phosphate <=> D-Fructose 6-phosphate (R13199, EC 5.3.1.9). Catalysed by glucose-6-phosphate isomerase: pgi (RB602_08975).

Modules complete in this genome
* UDP-Gal biosynthesis, Gal => UDP-Gal (M00554)
* dTDP-L-Rha biosynthesis, Glc-1P => dTDP-L-Rha (M00793)
* UDP-GlcNAc biosynthesis, prokaryotes, Fru-6P => UDP-GlcNAc (M00909)
* UDP-MurNAc biosynthesis, Fru-6P => UDP-MurNAc (M00995)
* UDP-ManNAcA biosynthesis, UDP-GlcNAc => UDP-ManNAcA (M01014)
